A KEGG organism pathway
Organism: Rhodococcus sp. 2G (Prokaryotes > Bacteria > Actinomycetota > Rhodococcus)
Genes are placed on KEGG's reference pathway by orthology. The organism may not use every step.
Only part of this genome's gene assignments is listed here.

## Reactions
  3-Ketoglutaryl-[acp] methyl ester => 3-Hydroxyglutaryl-[acp] methyl ester. 3-Ketoglutaryl-[acp] methyl ester + NADPH + H+ <=> 3-Hydroxyglutaryl-[acp] methyl ester + NADP+ (R10116, EC 1.1.1.100). Catalysed by 3-oxoacyl-[acyl-carrier protein] reductase: BO226_03295, BO226_03425, BO226_16610.
  3-Ketopimeloyl-[acp] methyl ester => 3-Hydroxypimeloyl-[acp] methyl ester. 3-Ketopimeloyl-[acp] methyl ester + NADPH + H+ <=> 3-Hydroxypimeloyl-[acp] methyl ester + NADP+ (R10120, EC 1.1.1.100). Catalysed by 3-oxoacyl-[acyl-carrier protein] reductase: BO226_03295, BO226_03425, BO226_16610.
  7,8-Diaminononanoate => Dethiobiotin. ATP + 7,8-Diaminononanoate + CO2 <=> ADP + Orthophosphate + Dethiobiotin (R03182, EC 6.3.3.3). Catalysed by dethiobiotin synthetase: BO226_10180.
  8-Amino-7-(carboxyamino)nonanoate => Dethiobiotin. 8-Amino-7-(carboxyamino)nonanoate + ATP <=> Dethiobiotin + ADP + Orthophosphate (R12934, EC 6.3.3.3). Catalysed by dethiobiotin synthetase: BO226_10180.

Name of this pathway: Biotin metabolism - Rhodococcus sp. 2G
KEGG pathway rhzg00780
Class: Metabolism > Metabolism of cofactors and vitamins

Biotin (vitamin H or vitamin B7) is the essential cofactor of biotin-dependent carboxylases, such as pyruvate carboxylase and acetyl-CoA carboxylase. Mammals cannot synthesize biotin, while in bacteria, fungi, and plants it is synthesized from pimelate thioester through different pathways. In E. coli and many organisms, pimelate thioester is derived from malonyl-ACP. The pathway starts with the methylation to malonyl-ACP methyl ester, followed by the fatty acid chain elongation cycle to form pimeloyl-ACP methyl ester, which is then demethylated to form pimeloyl-ACP. Pimeloyl-ACP is converted to biotin through the final four steps in the biotin bicyclic ring assembly, which are conserved among biotin-producing organisms. In B. subtilis, biotin is derived from pimeloyl-ACP formed by oxidative cleavage of long-chain acyl-ACPs. Some bacteria synthesize biotin from pimeloyl-CoA derived from pimelate. Biotin is covalently attached to biotin-dependent carboxylase by biotin protein ligase, also known as holocarboxylase synthase in mammals, to form an active holocarboxylase. After degradation of the biotinylated carboxylase into biocytin, it is further degraded by biotinidase to release free biotin, which is recycled in holocarboxylase synthesis. Biotin is catabolized by beta-oxidation of the valeric acid side chain or oxidation of sulfur in the heterocyclic ring.

## Modules complete in this genome
  Biotin biosynthesis, pimeloyl-ACP/CoA => biotin (M00123)
